One subsystem of iRHx_blood_KO_ppc.smbl (St659/SodalisFBAEvolution), a genome-scale metabolic model of an organism or community that the file does not name: 4 reactions.
The model file names no subsystems; reactions are grouped by the subsystem or pathway that their identifiers have in BiGG, VMH, KEGG or MetaCyc, so a group may be only a fragment of its pathway.

1. Malic enzyme (NAD), EC 1.1.1.38, 1.1.1.39
   L-Malate + Nicotinamide adenine dinucleotide => CO2 + Nicotinamide adenine dinucleotide - reduced + Pyruvate  (cytosol)

2. Inorganic diphosphatase, EC 3.6.1.1
   H2O + Diphosphate => H+ + 2 Phosphate  (cytosol)

3. Inorganic triphosphatase, EC 3.6.1.25
   H2O + Inorganic triphosphate => H+ + Phosphate + Diphosphate  (cytosol)

4. Phosphoenolpyruvate carboxykinase, EC 4.1.1.49
   ATP C10H12N5O13P3 + Oxaloacetate => ADP C10H12N5O10P2 + CO2 + Phosphoenolpyruvate  (cytosol)

Subsystem: Anaplerotic Reactions